One subsystem of Model Exported from COBRA Toolbox (qLSLab/integrate), a genome-scale metabolic model of an organism or community that the file does not name: 4 reactions and 7 genes.
The model file names no subsystems; reactions are grouped by the subsystem or pathway that their identifiers have in BiGG, VMH, KEGG or MetaCyc, so a group may be only a fragment of its pathway.

- H2O2c + 2 GSHc -> 2 H2Oc + GSSGc in the cytoplasm. GPcit (EC 1.11.1.9), encoded by HGNC:9352 or HGNC:4556 or HGNC:9353 or HGNC:4554 or HGNC:4553.
- NADHc + Hc + GSSGc -> NADc + 2 GSHc in the cytoplasm. cGSRnadh (EC 1.8.1.7), encoded by HGNC:4623.
- H2O2m + 2 GSHm -> 2 H2Om + GSSGm in the mitochondrion. GPmit (EC 1.11.1.9), encoded by HGNC:9354 or HGNC:4556 or HGNC:4553.
- NADHm + Hm + GSSGm -> NADm + 2 GSHm in the mitochondrion. mGSRnadh (EC 1.8.1.7), encoded by HGNC:4623.

Genes: HGNC:9352, HGNC:4556, HGNC:9353, HGNC:4554, HGNC:4553, HGNC:9354, HGNC:4623

Subsystem: Glutathione metabolism